One subsystem of Path2Models BMID000000140896, a genome-scale metabolic model of Streptococcus pneumoniae serotype A19 (strain TCH8431): 22 reactions and 30 genes.
The model assigns no subsystems; reactions are grouped by the KEGG pathway of their KEGG reaction, so a group may be only a fragment of its pathway. Arrows are two-way because the pipeline did not curate directions.

reaction | equation | compartment | EC | gene rule | PMID
alpha-D-Glucose 6-phosphate ketol-isomerase | beta-D-fructofuranose 6-phosphate(2-) <-> alpha-D-glucose 6-phosphate(2-) | intracellular | 5.3.1.9 | HMPREF0837_10068 or MetaCyc_GH2H_86_MONOMER | -
alpha-D-Glucose 1-phosphate 1,6-phosphomutase | alpha-D-glucose 6-phosphate(2-) <-> alpha-D-glucose 1-phosphate(2-) | intracellular | 5.4.2.10, 5.4.2.2, 5.4.2.5, 5.4.2.6, 5.4.2.8 | HMPREF0837_11732 or MetaCyc_GH2H_1771_MONOMER | -
UTP:alpha-D-glucose-1-phosphate uridylyltransferase | H(+) + diphosphate(3-) + UDP-D-glucose(2-) <-> H(+) + UTP (3-) + alpha-D-glucose 1-phosphate(2-) | intracellular | 2.7.7.9 | HMPREF0837_10089 or MetaCyc_GH2H_107_MONOMER | -
ATP:alpha-D-glucose-1-phosphate adenylyltransferase | H(+) + ATP + alpha-D-glucose 1-phosphate(2-) <-> diphosphate(3-) + ADP-D-glucose | intracellular | 2.7.7.27 | HMPREF0837_11357 or HMPREF0837_11358 or MetaCyc_GH2H_1391_MONOMER or MetaCyc_GH2H_1392_MONOMER | -
ADP-glucose:1,4-alpha-D-glucan 4-alpha-D-glucosyltransferase | linear maltodextrin + ADP <-> ADP-D-glucose + linear maltodextrin | intracellular | 2.4.1.21 | HMPREF0837_11356 | -
1,4-alpha-D-Glucan:1,4-alpha-D-glucan 6-alpha-D-(1,4-alpha-D-glucano)-transferase | linear maltodextrin <-> starch | intracellular | 2.4.1.18 | HMPREF0837_11359 | -
1,4-alpha-D-Glucan glucanohydrolase | starch <-> starch + H2O | intracellular | 3.2.1.1 | HMPREF0837_11165 | -
1,4-alpha-D-Glucan:orthophosphate alpha-D-glucosyltransferase | linear maltodextrin + alpha-D-glucose 1-phosphate(2-) <-> starch + phosphate | intracellular | 2.4.1.1 | HMPREF0837_10104 | -
1,4-alpha-D-Glucan:1,4-alpha-D-glucan 4-alpha-D-glycosyltransferase | maltose <-> D-glucopyranose + linear maltodextrin | intracellular | 2.4.1.25 | HMPREF0837_10105 | -
alpha,alpha-Trehalose-6-phosphate phosphoglucohydrolase | H2O + alpha,alpha-trehalose 6-phosphate(2-) <-> D-glucopyranose + beta-D-glucose 6-phosphate(2-) | intracellular | 3.2.1.122, 3.2.1.93 | HMPREF0837_12108 | -
beta-D-Glucose 1-phosphate 1,6-phosphomutase | beta-D-glucose 1-phosphate(2-) <-> beta-D-glucose 6-phosphate(2-) | intracellular | 5.4.2.6 | - | -
sucrose:phosphate alpha-D-glucosyltransferase | sucrose + phosphate <-> beta-D-fructofuranose + alpha-D-glucose 1-phosphate(2-) | intracellular | 2.4.1.7 | HMPREF0837_12123 or MetaCyc_GH2H_2165_MONOMER | -
ATP:D-fructose 6-phosphotransferase | H(+) + ADP + beta-D-fructofuranose 6-phosphate(2-) <-> beta-D-fructofuranose + ATP | intracellular | 2.7.1.1, 2.7.1.4 | HMPREF0837_11964 or MetaCyc_GH2H_2004_MONOMER | -
Sucrose 6-phosphate fructohydrolase | H2O + Sucrose 6-phosphate <-> beta-D-fructofuranose + alpha-D-glucose 6-phosphate(2-) | intracellular | 3.2.1.26, 3.2.1.- | HMPREF0837_11967 or HMPREF0837_12022 | -
ATP:alpha-D-glucose 6-phosphotransferase | H(+) + alpha-D-glucose 6-phosphate(2-) + ADP <-> ATP + alpha-D-glucose | intracellular | 2.7.1.1, 2.7.1.2 | HMPREF0837_10960 | -
sucrose alpha-glucohydrolase | sucrose + H2O <-> beta-D-fructofuranose + alpha-D-glucose | intracellular | 3.2.1.20, 3.2.1.21, 3.2.1.22, 3.2.1.26, 3.2.1.48 | HMPREF0837_11967 or HMPREF0837_12022 or MetaCyc_GH2H_2007_MONOMER or MetaCyc_GH2H_2064_MONOMER | -
maltose glucohydrolase | maltose + H2O <-> 2 alpha-D-glucose | intracellular | 3.2.1.20 | HMPREF0837_10105 | -
alpha-D-Glucose 6-phosphate phosphohydrolase | H2O + alpha-D-glucose 6-phosphate(2-) <-> phosphate + alpha-D-glucose | intracellular | 3.1.3.9 | HMPREF0837_10960 | -
UDP-glucose:NAD+ 6-oxidoreductase | H2O + UDP-D-glucose(2-) + 2 NAD(+) <-> 3 H(+) + 2 NADH(2-) + UDP-alpha-D-glucuronate(3-) | intracellular | 1.1.1.22 | HMPREF0837_10450 or MetaCyc_GH2H_480_MONOMER | -
protein-Npi-phospho-L-histidine:sugar phosphotransferase | 2 H(+) + Sucrose 6-phosphate + Protein histidine <-> sucrose + Protein N(pi)-phospho-L-histidine | intracellular | 2.7.1.69 | HMPREF0837_11965 | -
R02780 | 2 H(+) + alpha,alpha-trehalose 6-phosphate(2-) + Protein histidine <-> alpha,alpha-trehalose + Protein N(pi)-phospho-L-histidine | intracellular | 2.7.1.69 | HMPREF0837_11041 or HMPREF0837_12109 | -
Protein-N(pai)-phosphohistidine:sugar N(pai)-phosphotransferase | 2 H(+) + maltose 6'-phosphate(2-) + Protein histidine <-> maltose + Protein N(pi)-phospho-L-histidine | intracellular | 2.7.1.69 | HMPREF0837_11041 | -

Genes: HMPREF0837_10068, MetaCyc_GH2H_86_MONOMER, HMPREF0837_11732, MetaCyc_GH2H_1771_MONOMER, HMPREF0837_10960, HMPREF0837_10089, MetaCyc_GH2H_107_MONOMER, HMPREF0837_10450, MetaCyc_GH2H_480_MONOMER, HMPREF0837_11964, MetaCyc_GH2H_2004_MONOMER, HMPREF0837_11967, HMPREF0837_12022, MetaCyc_GH2H_2007_MONOMER, MetaCyc_GH2H_2064_MONOMER, HMPREF0837_11965, HMPREF0837_11357, HMPREF0837_11358, MetaCyc_GH2H_1391_MONOMER, MetaCyc_GH2H_1392_MONOMER, HMPREF0837_11359, HMPREF0837_12108, HMPREF0837_11165, HMPREF0837_10104, HMPREF0837_10105, HMPREF0837_11356, HMPREF0837_12123, MetaCyc_GH2H_2165_MONOMER, HMPREF0837_11041, HMPREF0837_12109

Subsystem: Starch and sucrose metabolism